One subsystem of 4_Group3_ENRICHMENT (AuReMe/MeneVal), a genome-scale metabolic model of an organism or community that the file does not name: 4 reactions and 3 genes.
The model file names no subsystems; reactions are grouped by the subsystem or pathway that their identifiers have in BiGG, VMH, KEGG or MetaCyc, so a group may be only a fragment of its pathway.

1. phosphopantothenate-cysteine ligase
   (R)-4'-phosphopantothenate + L-cysteine + CTP -> (R)-4'-phosphopantothenoyl-L-cysteine + H+ + diphosphate + CMP  (cytosol)
   Genes: c4463

2. N-[(R)-4'-Phosphopantothenoyl]-L-cysteine carboxy-lyase
   H+ + (R)-4'-phosphopantothenoyl-L-cysteine -> CO2 + 4'-phosphopantetheine  (cytosol)
   Genes: c4463

3. Phosphopantetheine adenylyltransferase
   H+ + 4'-phosphopantetheine + ATP -> diphosphate + 3'-dephospho-CoA  (cytosol)
   Genes: c4458

4. Dephospho-CoA kinase
   3'-dephospho-CoA + ATP -> CoA + ADP + H+  (cytosol)
   Genes: c0123

Genes: c0123, c4463, c4458

Subsystem: coenzyme A biosynthesis I (prokaryotic)